Clostridium sp. L2-50 (cgj-tang/MAMBO_MCMC_run): Valine, leucine, and isoleucine metabolism
Organism: Clostridium sp.
20 reactions and 17 genes.
The model file names no subsystems; reactions are grouped by the subsystem or pathway that their identifiers have in BiGG, VMH, KEGG or MetaCyc, so a group may be only a fragment of its pathway.

1. acyl-CoA dehydrogenase (Isobutiryl-CoA), EC 1.3.8.1
   2 isobutyryl-CoA(4-) + O2 => 2 2-Methylprop-2-enoyl-CoA + 2 Water  (cytosol)
   Genes: 0000000.0.peg.667 [g30]

2. dihydroxy-acid dehydratase (2,3-dihydroxy-3-methylbutanoate), EC 4.2.1.9
   (R)-2,3-Dihydroxy-3-methylbutanoate => 3-methyl-2-oxobutanoate + Water  (cytosol)
   Genes: 411489.7.peg.2456 [g137]

3. 3-methyl-2-oxobutanoate synthase, EC 2.3.3.13, 4.1.3.12
   3-Carboxy-3-hydroxy-4-methylpentanoate + Coenzyme A + proton <=> 3-methyl-2-oxobutanoate + Acetyl-CoA + Water  (cytosol)
   Genes: 411489.7.peg.1047 [g4] or 411489.7.peg.2352 [g5]

4. valine transaminase, EC 2.6.1.42
   2-Oxoglutarate + L-valine <=> 3-methyl-2-oxobutanoate + L-glutamate(1-)  (cytosol)
   Genes: 411489.7.peg.976 [g274]

5. isoleucine transaminase, EC 2.6.1.42
   2-Oxoglutarate + L-isoleucine <=> 3-methyl-2-oxopentanoate + L-glutamate(1-)  (cytosol)
   Genes: 411489.7.peg.976 [g274]

6. leucine transaminase, EC 2.6.1.6
   2-Oxoglutarate + L-leucine <=> 4-methyl-2-oxopentanoate + L-glutamate(1-)  (cytosol)
   Genes: 411489.7.peg.976 [g274]

7. 3-isopropylmalate dehydrogenase (EC 1.1.1.85)
   3-Carboxy-2-hydroxy-4-methylpentanoate + Nicotinamide adenine dinucleotide <=> 3-Carboxy-4-methyl-2-oxopentanoate + proton + Nicotinamide adenine dinucleotide - reduced  (cytosol)
   Genes: 411489.7.peg.2457 [g278]

8. 2-Oxo-4-methyl-3-carboxypentanoate decarboxylation, EC 1.1.1.85
   3-Carboxy-4-methyl-2-oxopentanoate + proton => 4-methyl-2-oxopentanoate + carbon dioxide  (cytosol)

9. 3-isopropylmalate dehydratase, EC 4.2.1.33
   3-Carboxy-2-hydroxy-4-methylpentanoate <=> 2-Isopropylmaleate + Water  (cytosol)
   Genes: 411489.7.peg.2458 [g279] and 411489.7.peg.2459 [g280]

10. 2-isopropylmalate hydratase, EC 4.2.1.33
   2-Isopropylmaleate + Water <=> 3-Carboxy-3-hydroxy-4-methylpentanoate  (cytosol)
   Genes: 0000000.0.peg.2458 [g281] and 0000000.0.peg.2459 [g282]

11. ketol-acid reductoisomerase (2,3-dihydroxy-3-methylbutanoate), EC 1.1.1.86
   (R)-2,3-Dihydroxy-3-methylbutanoate + Nicotinamide adenine dinucleotide phosphate <=> (S)-2-Acetolactate + proton + Nicotinamide adenine dinucleotide phosphate - reduced  (cytosol)
   Genes: 411489.7.peg.822 [g283]

12. (S)-2-Acetolactate isomerase, EC 5.4.99.3, 1.1.1.86
   (S)-2-Acetolactate <=> 2-Oxo-3-hydroxyisovalerate  (cytosol)
   Genes: 0000000.0.peg.822 [g1]

13. ketol-acid reductoisomerase (2,3-dihydroxy-3-methylbutanoate), EC 1.1.1.86
   (R)-2,3-Dihydroxy-3-methylbutanoate + Nicotinamide adenine dinucleotide phosphate <=> 2-Oxo-3-hydroxyisovalerate + proton + Nicotinamide adenine dinucleotide phosphate - reduced  (cytosol)
   Genes: 411489.7.peg.822 [g283]

14. L-threonine deaminase, EC 4.3.1.19
   L-threonine => 2-Oxobutanoate + Ammonium  (cytosol)
   Genes: 411489.7.peg.810 [g444]

15. (S)-2-Aceto-2-hydroxybutanoate pyruvate-lyase (carboxylating), EC 2.2.1.6
   2-Oxobutanoate + Hydroxy ethyl Thiamin diphosphate <=> (S)-2-Aceto-2-hydroxybutanoate + Thiamine diphosphate  (cytosol)
   Genes: (411489.7.peg.2455 [g23] and 411489.7.peg.823 [g24]) or (411489.7.peg.834 [g25] and 411489.7.peg.835 [g26])

16. (S)-2-Aceto-2-hydroxybutanoate isomerase, EC 1.1.1.86, 5.4.99.3
   (S)-2-Aceto-2-hydroxybutanoate <=> (R)-3-Hydroxy-3-methyl-2-oxopentanoate  (cytosol)
   Genes: 0000000.0.peg.822 [g1]

17. (R)-2,3-Dihydroxy-3-methylpentanoate:NADP+ oxidoreductase, EC 1.1.1.86
   (R)-2,3-Dihydroxy-3-methylpentanoate + Nicotinamide adenine dinucleotide phosphate <=> (R)-3-Hydroxy-3-methyl-2-oxopentanoate + proton + Nicotinamide adenine dinucleotide phosphate - reduced  (cytosol)
   Genes: 0000000.0.peg.822 [g1]

18. ketol-acid reductoisomerase (2-Acetolactate), EC 1.1.1.86
   (S)-2-Aceto-2-hydroxybutanoate + proton + Nicotinamide adenine dinucleotide phosphate - reduced <=> (R)-2,3-Dihydroxy-3-methylpentanoate + Nicotinamide adenine dinucleotide phosphate  (cytosol)
   Genes: 411489.7.peg.822 [g283]

19. Dihydroxy-acid dehydratase (2,3-dihydroxy-3-methylpentanoate), EC 4.2.1.9
   (R)-2,3-Dihydroxy-3-methylpentanoate => 3-methyl-2-oxopentanoate + Water  (cytosol)
   Genes: 411489.7.peg.2456 [g137]

20. Lipoamide synthase, EC 1.2.4.1
   S-Acetyldihydrolipoamide + Thiamine diphosphate => Hydroxy ethyl Thiamin diphosphate + lipoamide  (cytosol)

Genes: 0000000.0.peg.822, 411489.7.peg.1047, 411489.7.peg.2352, 411489.7.peg.2455, 411489.7.peg.823, 411489.7.peg.834, 411489.7.peg.835, 0000000.0.peg.667, 411489.7.peg.2456, 411489.7.peg.976, 411489.7.peg.2457, 411489.7.peg.2458, 411489.7.peg.2459, 0000000.0.peg.2458, 0000000.0.peg.2459, 411489.7.peg.822, 411489.7.peg.810